One subsystem of Core_model_1_0_0_alpha (Subasree514/Flux_Simulations), a genome-scale metabolic model of an organism or community that the file does not name: 3 reactions.

- H+ + 1,3-Bisphospho-D-glycerate + NADPH -> Glyceraldehyde3-phosphate + NADP + Pi in the plastid. 1.2.1.13-RXN:Glyceraldehyde-3-phosphate dehydrogenase (NADP+) (phosphorylating), no gene assigned.
- ERYTHROSE-4P + DIHYDROXY-ACETONE-PHOSPHATE -> D-SEDOHEPTULOSE-1-7-P2 in the plastid. SEDOBISALDOL-RXN:NIL (EC 4.1.2.-), no gene assigned.
- H2O + D-SEDOHEPTULOSE-1-7-P2 -> Pi + D-SEDOHEPTULOSE-7-P in the plastid. SEDOHEPTULOSE-BISPHOSPHATASE-RXN:Sedoheptulose-bisphosphatase (EC 3.1.3.37), no gene assigned.

Subsystem: Calvin-Benson-Basshamcycle